# Cardiolipin Biosynthesis CL(a-13:0/a-17:0/19:0/i-22:0) (PW576635)

Organism: Bos taurus
Category: Metabolic
Propagated by homology from PW371952

## Summary
Cardiolipin (CL) is an important component of the inner mitochondrial membrane where it constitutes about 20% of the total lipid composition. It is essential for the optimal function of numerous enzymes that are involved in mitochondrial energy metabolism (Wikipedia). Cardiolipin biosynthesis occurs mainly in the mitochondria, but there also exists an alternative synthesis route for CDP-diacylglycerol that takes place in the endoplasmic reticulum. This second route may supplement this pathway. All membrane-localized enzymes are coloured dark green in the image. First, dihydroxyacetone phosphate (or glycerone phosphate) from glycolysis is used by the cytosolic enzyme glycerol-3-phosphate dehydrogenase [NAD(+)] to synthesize sn-glycerol 3-phosphate. Second, the mitochondrial outer membrane enzyme glycerol-3-phosphate acyltransferase esterifies an acyl-group to the sn-1 position of sn-glycerol 3-phosphate to form 1-acyl-sn-glycerol 3-phosphate (lysophosphatidic acid or LPA). Third, the enzyme 1-acyl-sn-glycerol-3-phosphate acyltransferase converts LPA into phosphatidic acid (PA or 1,2-diacyl-sn-glycerol 3-phosphate) by esterifying an acyl-group to the sn-2 position of the glycerol backbone. PA is then transferred to the inner mitochondrial membrane to continue cardiolipin synthesis. Fourth, magnesium-dependent phosphatidate cytidylyltransferase catalyzes the conversion of PA into CDP-diacylglycerol. Fifth, CDP-diacylglycerol--glycerol-3-phosphate 3-phosphatidyltransferase synthesizes phosphatidylglycerophosphate (PGP). Sixth, phosphatidylglycerophosphatase and protein-tyrosine phosphatase dephosphorylates PGP to form phosphatidylglycerol (PG). Last, cardiolipin synthase catalyzes the synthesis of cardiolipin by transferring a phosphatidyl group from a second CDP-diacylglycerol to PG. It requires a divalent metal cation cofactor.

## Reactions among these elements
1. Dihydroxyacetone phosphate + NADH => Glycerol 3-phosphate + NAD; catalyst: Glycerol-3-phosphate dehydrogenase [NAD(+)], cytoplasmic (GPD1)
2. Anteisotridecanoyl-CoA + Glycerol 3-phosphate => Coenzyme A + LysoPA(a-13:0/0:0); catalyst: Glycerol-3-phosphate acyltransferase
3. LysoPA(a-13:0/0:0) + Anteisoheptadecanoyl-CoA => PA(a-13:0/a-17:0) + Coenzyme A; catalyst: 1-Acyl-sn-glycerol-3-phosphate acyltransferase epsilon
4. Cytidine triphosphate + PA(a-13:0/a-17:0) => Pyrophosphate + CDP-DG(a-13:0/a-17:0); catalyst: Phosphatidate cytidylyltransferase 2
5. CDP-DG(a-13:0/a-17:0) + Glycerol 3-phosphate => PGP(a-13:0/a-17:0) + Cytidine monophosphate; catalyst: CDP-diacylglycerol--glycerol-3-phosphate 3-phosphatidyltransferase, mitochondrial

## Proteins
Glycerol-3-phosphate dehydrogenase [NAD(+)], cytoplasmic (GPD1, Q5EA88); Glycerol-3-phosphate dehydrogenase [NAD(+)], cytoplasmic (GPD1, Q2HJE6); Phosphatidate cytidylyltransferase 2 (CDS2, A0JNC1); CDP-diacylglycerol--glycerol-3-phosphate 3-phosphatidyltransferase, mitochondrial (PGS1, Q2KJ28); Glycerol-3-phosphate acyltransferase; 1-Acyl-sn-glycerol-3-phosphate acyltransferase epsilon; Phosphatidylglycerophosphatase and protein-tyrosine phosphatase 1; Cardiolipin synthase

## Genes in the diagram
GPAM, AGPAT4, PTPMT1, CRLS1

## Metabolites
Anteisoheptadecanoyl-CoA; Anteisotridecanoyl-CoA; CDP-DG(a-13:0/a-17:0); Coenzyme A; Cytidine monophosphate; Cytidine triphosphate; Dihydroxyacetone phosphate; Glycerol 3-phosphate; Hydrogen Ion; LysoPA(a-13:0/0:0); NAD; NADH; PA(a-13:0/a-17:0); PG(16:0/16:0); PGP(a-13:0/a-17:0); Phosphate; Pyrophosphate; Water